Cardiolipin Biosynthesis CL(a-13:0/a-15:0/a-13:0/a-25:0) (SMP0043990, PW044894)

Organism: Homo sapiens
Category: Disease

Summary
Cardiolipin (CL) is an important component of the inner mitochondrial membrane where it constitutes about 20% of the total lipid composition. It is essential for the optimal function of numerous enzymes that are involved in mitochondrial energy metabolism. (Wikipedia) Cardiolipin biosynthesis occurs mainly in the mitochondria, but there also exists an alternative synthesis route for CDP-diacylglycerol that takes place in the endoplasmic reticulum. This second route may supplement this pathway. All membrane-localized enzymes are coloured dark green in the image. First, dihydroxyacetone phosphate (or glycerone phosphate) from glycolysis is used by the cytosolic enzyme glycerol-3-phosphate dehydrogenase [NAD(+)] to synthesize sn-glycerol 3-phosphate. Second, the mitochondrial outer membrane enzyme glycerol-3-phosphate acyltransferase esterifies an acyl-group to the sn-1 position of sn-glycerol 3-phosphate to form 1-acyl-sn-glycerol 3-phosphate (lysophosphatidic acid or LPA). Third, the enzyme 1-acyl-sn-glycerol-3-phosphate acyltransferase converts LPA into phosphatidic acid (PA or 1,2-diacyl-sn-glycerol 3-phosphate) by esterifying an acyl-group to the sn-2 position of the glycerol backbone. PA is then transferred to the inner mitochondrial membrane to continue cardiolipin synthesis. Fourth, magnesium-dependent phosphatidate cytidylyltransferase catalyzes the conversion of PA into CDP-diacylglycerol. Fifth, CDP-diacylglycerol--glycerol-3-phosphate 3-phosphatidyltransferase synthesizes phosphatidylglycerophosphate (PGP). Sixth, phosphatidylglycerophosphatase and protein-tyrosine phosphatase dephosphorylates PGP to form phosphatidylglycerol (PG). Last, cardiolipin synthase catalyzes the synthesis of cardiolipin by transferring a phosphatidyl group from a second CDP-diacylglycerol to PG. It requires a divalent metal cation cofactor. Newly synthesized cardiolipins undergo remodeling, a process carried out by the enzyme tafazzin. A mutated tafazzin gene disrupts this post-synthetic remodeling and causes Barth syndrome (BTHS), an X-linked human disease (PMID: 16973164). BTHS patients seem to lack acyl specificity and consequently, many potential cardiolipin species can exist (PMID: 16226238).

Steps
1. NADH + Dihydroxyacetone phosphate + Hydrogen Ion => NAD + Glycerol 3-phosphate; enzyme: Glycerol-3-phosphate dehydrogenase [NAD(+)], cytoplasmic (GPD1)
2. Anteisotridecanoyl-CoA + Glycerol 3-phosphate => Coenzyme A + LPA(a-13:0/0:0); enzyme: Glycerol-3-phosphate acyltransferase 1, mitochondrial (GPAM)
3. Anteisopentadecanoyl-CoA + LPA(a-13:0/0:0) => Coenzyme A + PA(a-13:0/a-15:0); enzyme: 1-acyl-sn-glycerol-3-phosphate acyltransferase epsilon (AGPAT5)
4. Cytidine triphosphate + PA(a-13:0/a-15:0) => CDP-DG(a-13:0/a-15:0) + Pyrophosphate; enzyme: Phosphatidate cytidylyltransferase 2 (CDS2); EC 2.7.7.41
5. CDP-DG(a-13:0/a-15:0) + Glycerol 3-phosphate => Cytidine monophosphate + PGP(a-13:0/a-15:0); enzyme: CDP-diacylglycerol--glycerol-3-phosphate 3-phosphatidyltransferase, mitochondrial (PGS1); EC 2.7.8.5
6. Water + PGP(a-13:0/a-15:0) => PG(a-13:0/a-15:0) + Phosphate; enzyme: Phosphatidylglycerophosphatase and protein-tyrosine phosphatase 1 (PTPMT1)
7. PG(a-13:0/a-15:0) + CDP-DG(a-13:0/a-25:0) => Cytidine monophosphate + CL(a-13:0/a-15:0/a-13:0/a-25:0); enzyme: Cardiolipin synthase (CRLS1)

Linked pathways
Glycolysis via Dihydroxyacetone phosphate

Proteins
Phosphatidate cytidylyltransferase 2 (CDS2, O95674); Cardiolipin synthase (CRLS1, Q9UJA2); CDP-diacylglycerol--glycerol-3-phosphate 3-phosphatidyltransferase, mitochondrial (PGS1, Q32NB8); Glycerol-3-phosphate acyltransferase 1, mitochondrial (GPAM, Q9HCL2); Glycerol-3-phosphate dehydrogenase [NAD(+)], cytoplasmic (GPD1, P21695); Phosphatidylglycerophosphatase and protein-tyrosine phosphatase 1 (PTPMT1, Q8WUK0); 1-acyl-sn-glycerol-3-phosphate acyltransferase epsilon (AGPAT5, Q9NUQ2)

Metabolites
Anteisopentadecanoyl-CoA; Anteisotridecanoyl-CoA; CDP-DG(a-13:0/a-15:0); CDP-DG(a-13:0/a-25:0); CL(a-13:0/a-15:0/a-13:0/a-25:0); Coenzyme A; Cytidine monophosphate; Cytidine triphosphate; Dihydroxyacetone phosphate; Glycerol 3-phosphate; Hydrogen Ion; LPA(a-13:0/0:0); NAD; NADH; PA(a-13:0/a-15:0); PG(a-13:0/a-15:0); PGP(a-13:0/a-15:0); Phosphate; Pyrophosphate; Water

References
PMID 16678169, PMID 21173190, PMID 22409430, PMID 18238778, PMID 16460752, PMID 24549054, PMID 7772607, PMID 14702039, PMID 17974005